bin_45 (msysbio/microbetag), a genome-scale metabolic model of an organism or community that the file does not name: subsystems with one or two reactions
The model file names no subsystems; reactions are grouped by the subsystem or pathway that their identifiers have in BiGG, VMH, KEGG or MetaCyc, so a group may be only a fragment of its pathway.

(aminomethyl)phosphonate degradation
1. diphosphate phosphohydrolase, EC 3.6.1.1
   H2O + PPi -> 2 Phosphate + H+  (cytosol)
   Genes: bin_45.peg.298

heterolactic fermentation
1. rxn11040, EC 1.1.1.343, 1.1.1.44
   NAD + 6-Phospho-D-gluconate -> NADH + CO2 + D-Ribulose5-phosphate  (cytosol)
   Genes: bin_45.peg.597

Carbon fixation in photosynthetic organisms
1. D-fructose-6-phosphate D-erythrose-4-phosphate-lyase (adding phosphate; acetyl-phosphate-forming), EC 4.1.2.22
   D-fructose-6-phosphate + Phosphate -> Acetylphosphate + D-Erythrose4-phosphate + H2O  (cytosol)
   Genes: bin_45.peg.443
2. D-Fructose 6-phosphate:D-glyceraldehyde-3-phosphate glycolaldehyde transferase, EC 2.2.1.1
   D-fructose-6-phosphate + Glyceraldehyde3-phosphate <-> D-Xylulose5-phosphate + D-Erythrose4-phosphate  (cytosol)
   Genes: bin_45.peg.304 or bin_45.peg.303

Lysine biosynthesis
1. UDP-N-acetylmuramoyl-L-alanyl-D-glutamyl-meso-2,6-diaminoheptanedioate:D-alanyl-D-alanine ligase(ADP-forming), EC 6.3.2.10, 6.3.2.15
   Ala-Ala + UDP-N-acetylmuramoyl-L-alanyl-D-gamma-glutamyl-meso-2-6-diaminopimelate + ATP -> UDP-N-acetylmuramoyl-L-alanyl-D-glutamyl-6-carboxy-L-lysyl-D-alanyl- D-alanine + ADP + Phosphate + H+  (cytosol)
   Genes: bin_45.peg.269
2. rxn03012, EC 3.5.99.-
   L-2-Amino-6-oxopimelate -> tetrahydrodipicolinate + H2O + H+  (cytosol)

Glycine, serine and threonine metabolism
1. 5,10-Methylenetetrahydrofolate:glycine hydroxymethyltransferase, EC 2.1.2.1
   H2O + Glycine + 5-10-Methylenetetrahydrofolate <-> Tetrahydrofolate + L-Serine  (cytosol)
   Genes: bin_45.peg.176
2. L-serine ammonia-lyase, EC 4.2.1.13, 4.3.1.17, 4.3.1.19
   L-Serine -> Pyruvate + NH3  (cytosol)

Phenylalanine, tyrosine and tryptophan biosynthesis
1. L-arogenate:NAD+ oxidoreductase, EC 1.3.1.43, 1.3.1.79
   Pretyrosine + NAD -> NADH + CO2 + L-Tyrosine  (cytosol)

Starch and sucrose metabolism
1. cellobiose glucohydrolase, EC 3.2.1.21, 3.2.1.74
   CELB + H2O -> 2 D-Glucose  (cytosol)
   Genes: bin_45.peg.538
2. alpha,alpha-Trehalose glucohydrolase, EC 3.2.1.28
   TRHL + H2O <-> 2 D-Glucose  (cytosol)
   Genes: bin_45.peg.240

Glycerolipid metabolism
1. Glycerol acylhydrolase
   Glycerol + Fatty acid <-> Triglyceride  (cytosol)
2. Glycerol:NAD+ oxidoreductase, EC 1.1.1.-, 1.1.1.1, 1.1.1.21
   NAD + Glycerol <-> D-Glyceraldehyde + NADH + H+  (cytosol)

pentose phosphate pathway (oxidative branch) I
1. D-glucose-6-phosphate:NADP+ 1-oxidoreductase, EC 1.1.1.363, 1.1.1.49
   D-glucose-6-phosphate + NADP <-> 6-phospho-D-glucono-1-5-lactone + NADPH + H+  (cytosol)
   Genes: bin_45.peg.856

Styrene degradation
1. R05488, EC 1.14.13.-
   NADPH + O2 + FAD + 3 H+ + Styrene -> FADH2 + H2O + NADP + Styrene oxide  (cytosol)

Lysine degradation
1. 6-Amino-2-oxohexanoate cyclation
   2-Oxo-6-aminocaproate -> delta1-Piperideine-2-carboxylate + H2O + H+  (cytosol)
2. L-lysine carboxy-lyase (cadaverine-forming), EC 4.1.1.18
   L-Lysine + H+ -> CO2 + Cadaverine  (cytosol)

Terpenoid backbone biosynthesis
1. trans,trans-Farnesyl-diphosphate:isopentenyl-diphosphate farnesyltranstransferase, EC 2.5.1.29
   Isopentenyldiphosphate + Farnesyldiphosphate -> Geranylgeranyl diphosphate + PPi + H+  (cytosol)
   Genes: bin_45.peg.60

Taurine and hypotaurine metabolism
1. ATP:acetate phosphotransferase, EC 2.7.2.1, 2.7.2.15
   Acetate + ATP <-> ADP + Acetylphosphate  (cytosol)
   Genes: bin_45.peg.444

Valine, leucine and isoleucine biosynthesis
1. 2-Oxo-4-methyl-3-carboxypentanoate decarboxylation
   2-isopropyl-3-oxosuccinate + H+ -> 4MOP + CO2  (cytosol)

Aminoacyl-tRNA biosynthesis
1. L-Proline:tRNA(Pro) ligase (AMP-forming), EC 6.1.1.15
   tRNA(Pro) + ATP + L-Proline -> L-Prolyl-tRNA(Pro) + PPi + AMP + 2 H+  (cytosol)
   Genes: bin_45.peg.683

cyanophycin metabolism
1. CphA (ambiguous), EC 6.3.2.29
   [L-4-(L-arginin-2-N-yl)aspartic acid]n + ATP + L-Aspartate <-> Cyanophycin-aspartate + ADP + Phosphate  (cytosol)
2. cyanophycin synthase (L-arginine-adding), EC 6.3.2.30
   ATP + L-Arginine + Cyanophycin-aspartate <-> ADP + Phosphate + [L-4-(L-arginin-2-N-yl)aspartic acid]n  (cytosol)

superoxide radicals degradation
1. Superoxide:superoxide oxidoreductase, EC 1.15.1.1
   H2O2 + O2 -> 2 O2- + 2 H+  (cytosol)
   Genes: bin_45.peg.782

pyoverdine I biosynthesis
1. rxn42091_c0
   L-2,4-Diaminobutyrate + 2 N5-formyl-N5-hydroxy-L-ornithine + 11 ATP + L-Glutamate + L-Lysine + L-Arginine + 2 L-Serine + L-Tyrosine + 2 L-Threonine <-> ferribactin + H2O + 11 PPi + 11 AMP + 22 H+  (cytosol)
2. RXN-11126
   L-Glutamate + L-Lysine + L-Arginine + 2 L-Serine + L-Tyrosine + 2 L-Threonine + L-2,4-Diaminobutyrate + 2 N5-formyl-N5-hydroxy-L-ornithine <-> 12 H2O + ferribactin  (cytosol)

D-Alanine metabolism
1. alanine racemase, EC 5.1.1.1
   L-Alanine <-> D-Alanine  (cytosol)

Glutathione metabolism
1. glutathione gamma-glutamylaminopeptidase, EC 2.3.2.2, 3.4.19.13
   GSH + H2O <-> L-Glutamate + Cys-Gly  (cytosol)
2. L-cysteinylglycine dipeptidase, EC 3.4.11.1, 3.4.11.2, 3.4.11.23
   Cys-Gly + H2O <-> Glycine + L-Cysteine  (cytosol)
   Genes: bin_45.peg.721

yersiniabactin biosynthesis
1. rxn44229_c0
   3 S-Adenosyl-L-methionine + Malonyl-CoA + (salicyl)adenylate + 6 NADPH + 3 H+ + 3 L-Cysteine <-> Yersiniabactin + 8 H2O + 6 NADP + CoA + AMP  (cytosol)
2. yersiniabactin synthase
   NADPH + 3 S-Adenosyl-L-methionine + 8 H+ + Malonyl-CoA + 3 L-Cysteine + (salicyl)adenylate -> 8 H2O + NADP + CoA + AMP + 3 S-Adenosyl-homocysteine + Yersiniabactin  (cytosol)

Folate biosynthesis
1. Tetrahydrofolyl-[Glu](n):L-glutamate gamma-ligase (ADP-forming), EC 6.3.2.17
   ATP + L-Glutamate <-> THF-L-glutamate + ADP + Phosphate  (cytosol)
2. Tetrahydrofolate:L-glutamate gamma-ligase (ADP-forming), EC 6.3.2.17
   ATP + L-Glutamate + Tetrahydrofolate <-> ADP + Phosphate + H+ + THF-L-glutamate  (cytosol)

Ubiquinone and other terpenoid-quinone biosynthesis
1. all-trans-polyprenyl diphosphate:1,4-dihydroxy-2-naphthoate polyprenyltransferase, EC 2.5.1.74
   1-4-Dihydroxy-2-naphthoate + Farnesylfarnesylgeraniol <-> 2dmmq7 + CO2 + PPi  (cytosol)

adenosylcobalamin biosynthesis I (anaerobic)
1. rxn41859_c0, EC 4.99.1.3
   Co2+ + Sirohydrochlorin <-> 2 H+  (cytosol)

peptidoglycan biosynthesis V (beta-lactam resistance)
1. rxn47036_c0
   2 a nascent peptidoglycan dimer (E. faecium, tetrapeptide) <-> a peptidoglycan tetramer with L,D cross-links (L-lys-D-Asn-L-Lys) + D-Alanine  (cytosol)
2. RXN-11349, EC 3.4.16.-
   3 H2O + 2 a nascent peptidoglycan dimer (E. faecium, tetrapeptide) -> 4 D-Alanine + Bactoprenyl diphosphate + a peptidoglycan tetramer with L,D cross-links (L-lys-D-Asn-L-Lys)  (cytosol)

NAD/NADH phosphorylation and dephosphorylation
1. ATP:NADH 2'-phosphotransferase, EC 2.7.1.86
   ATP + NADH <-> NADPH + ADP + H+  (cytosol)

lovastatin biosynthesis
1. acyl-CoA:malonyl-CoA C-acyltransferase (decarboxylating, oxoacyl- and enoyl-reducing, thioester-hydrolysing), EC 2.3.1.161
   11 NADPH + S-Adenosyl-L-methionine + Acetyl-CoA + 18 H+ + 8 Malonyl-CoA -> Dihydromonacolin L + 6 H2O + 11 NADP + 9 CoA + 8 CO2 + S-Adenosyl-homocysteine  (cytosol)

Fructose and mannose metabolism
1. GDP:D-mannose-1-phosphate guanylyltransferase, EC 2.7.7.22
   D-Mannose1-phosphate + GDP -> GDP-mannose + Phosphate  (cytosol)
   Genes: bin_45.peg.923
2. GTP:alpha-D-mannose-1-phosphate guanylyltransferase, EC 2.7.7.13
   GTP + D-Mannose1-phosphate -> PPi + GDP-mannose  (cytosol)
   Genes: bin_45.peg.923

Methane metabolism
1. S-(hydroxymethyl)glutathione synthase, EC 4.4.1.22
   Formaldehyde + GSH <-> S-(Hydroxymethyl)glutathione  (cytosol)

archaetidylserine and archaetidylethanolamine biosynthesis
1. rxn45744_c0
   (2S)-2,3-bis{[(3R,7R,11R)-3,7,11,15-tetramethylhexadecyl]oxy}propyl phosphate + 16 Oxidized-ferredoxins <-> 2,3-Bis-O-(geranylgeranyl)glycerol 1-phosphate + 16 H+ + 16 Reduced-ferredoxins  (cytosol)

nitrogen fixation I (ferredoxin)
1. NITROGENASE-RXN, EC 1.18.6.1
   16 H2O + 16 ATP + N2 + 8 Reduced-ferredoxins <-> 16 ADP + 16 Phosphate + 2 NH3 + 6 H+ + H2 + 8 Oxidized-ferredoxins  (cytosol)

nitrogen fixation II (flavodoxin)
1. reduced flavodoxin:dinitrogen oxidoreductase (ATP-hydrolysing), EC 1.19.6.1
   H2O + ATP + 7 H+ + N2 + 6 Reduced-flavodoxins <-> ADP + Phosphate + 2 NH3 + 6 Oxidized-flavodoxins  (cytosol)

Cysteine and methionine metabolism
1. ATP:L-methionine S-adenosyltransferase, EC 2.5.1.6
   H2O + ATP + L-Methionine -> Phosphate + PPi + S-Adenosyl-L-methionine + H+  (cytosol)
   Genes: bin_45.peg.6
2. L-methionine:oxidized-thioredoxin S-oxidoreductase, EC 1.8.4.13, 1.8.4.14
   H2O + L-Methionine + trdox <-> L-Methionine S-oxide + trdrd  (cytosol)
   Genes: bin_45.peg.34

Tryptophan metabolism
1. rxn02989
   2-Amino-3-carboxymuconate semialdehyde -> Quinolinate + H2O  (cytosol)

hydrogen production I
1. bifurcating [FeFe] hydrogenase, EC 1.12.1.4
   NAD + 2 H2 + 2 Oxidized-ferredoxins <-> NADH + 3 H+ + 2 Reduced-ferredoxins  (cytosol)

Pantothenate and CoA biosynthesis
1. ATP:dephospho-CoA 3'-phosphotransferase, EC 2.7.1.24
   Dephospho-CoA + ATP -> ADP + CoA + H+  (cytosol)
   Genes: bin_45.peg.845

Glycerophospholipid metabolism
1. cardiolipin synthase, EC 2.7.8.-
   2 Phosphatidylglycerol <-> Cardiolipin + Glycerol  (cytosol)
2. 2,3-bis-(O-phytanyl)-sn-glycerol 1-phosphate:acceptor oxidoreductase, EC 1.3.99.34
   A + (2S)-2,3-bis{[(3R,7R,11R)-3,7,11,15-tetramethylhexadecyl]oxy}propyl phosphate <-> 2,3-Bis-O-(geranylgeranyl)glycerol 1-phosphate + AH2  (cytosol)

Tropane, piperidine and pyridine alkaloid biosynthesis
1. R09048
   4 Pyruvate + 3 Cadaverine <-> 17-Oxosparteine + 3 H2O + 4 L-Alanine + H+  (cytosol)
2. R09049
   17-Oxosparteine <-> Lupanine  (cytosol)

L-lysine degradation VII
1. RXN-8243
   H2O2 + 2-Oxo-6-aminocaproate -> 5-Aminopentanoate + H2O + CO2  (cytosol)

reactive oxygen species degradation
1. rxn48170_c0, EC 1.11.1.9
   2 H2O -> H2O2 + 2 GSH  (cytosol)

aerobic respiration I (cytochrome c)
1. dihydronicotinamide adenine dinucleotide-coenzyme Q reductase, EC 1.6.5.2, 1.6.5.3, 1.6.5.9
   NADH + H+ + Ubiquinone-8 -> NAD + Ubiquinol-8  (cytosol)
   Genes: bin_45.peg.518

superpathway of histidine, purine, and pyrimidine biosynthesis
1. (S)-dihydroorotate:quinone oxidoreductase, EC 1.3.3.1, 1.3.5.2
   S-Dihydroorotate + Ubiquinone-8 -> Orotate + Ubiquinol-8  (cytosol)
   Genes: bin_45.peg.445

thiosulfate oxidation III (multienzyme complex)
1. SoxB
   H2O + SoxZY-Thiocysteine-Sulfate <-> Sulfate + SoxZY-S-Thiocysteine  (cytosol)

rubber biosynthesis
1. Farnesyl diphosphate:Isopentenyl diphosphate farnesyl cistransferase, EC 2.5.1.-
   Isopentenyldiphosphate + Farnesyldiphosphate -> trans,trans,cis-Geranylgeranyl diphosphate + PPi + H+  (cytosol)
   Genes: bin_45.peg.686

ammonia oxidation II (anaerobic)
1. rxn47318_c0, EC 1.7.2.8
   Hydrazine + 4 Cytochromes-C-Oxidized <-> 4 H+ + N2 + 4 A-REDUCED-TORY-PROTEIN  (cytosol)

indolmycin biosynthesis
1. rxn46162_c0, EC 2.6.1.99
   Pyruvate + L-Tryptophan -> L-Alanine  (cytosol)

ATP biosynthesis
1. F(1)-ATPase, EC 3.6.3.14, 7.1.2.2
   ADP [cytosol] + Phosphate [cytosol] + 4 H+ [extracellular space] <-> H2O [cytosol] + ATP [cytosol] + 3 H+ [cytosol]
   Genes: bin_45.peg.575 or ((bin_45.peg.749 or bin_45.peg.23 or bin_45.peg.458 or bin_45.peg.568) and bin_45.peg.570 and (bin_45.peg.456 or bin_45.peg.21 or bin_45.peg.571 or bin_45.peg.751))